One subsystem of AGORA2 Escherichia coli KTE54, a genome-scale metabolic model of Escherichia coli KTE54, version 2.01: 4 reactions and 3 genes.

reaction | equation | compartment | EC | gene rule | PMID
Dimethylallyltranstransferase | Dimethylallyl diphosphate + Isopentenyl diphosphate → Geranyl diphosphate + Diphosphate | cytosol | 2.5.1.1 | unknown gene and A1SG_RS00390 and unknown gene and A1SG_RS13510 | -
Geranyltranstransferase | Geranyl diphosphate + Isopentenyl diphosphate → Farnesyl diphosphate + Diphosphate | cytosol | 2.5.1.10 | unknown genes and A1SG_RS00390 and A1SG_RS13510) or A1SG_RS13510 | -
Farnesyltranstransferase | Farnesyl diphosphate + Isopentenyl diphosphate → 2-trans,6-trans,10-trans-geranylgeranyl diphosphate(3-) + Diphosphate | cytosol | 2.5.1.29 | A1SG_RS00390 | -
Farnesyltranstransferase (Trans, Trans, Cis-Geranylgeranyl Diphosphate-Generating) | Farnesyl diphosphate + Isopentenyl diphosphate → Diphosphate + trans,trans,cis-Geranylgeranyl diphosphate | cytosol | 2.5.1.- | A1SG_RS14825 | -

Genes: A1SG_RS00390, A1SG_RS13510, A1SG_RS14825

Subsystem: Cholesterol metabolism